Cardiolipin Biosynthesis CL(a-13:0/i-12:0/i-15:0/i-20:0) (SMP0045432, PW046338)

Organism: Homo sapiens
Category: Disease

Reactions and transport
1. NADH + Dihydroxyacetone phosphate + Hydrogen Ion => NAD + Glycerol 3-phosphate; catalysed by Glycerol-3-phosphate dehydrogenase [NAD(+)], cytoplasmic (GPD1)
2. Anteisotridecanoyl-CoA + Glycerol 3-phosphate => Coenzyme A + LPA(a-13:0/0:0); catalysed by Glycerol-3-phosphate acyltransferase 1, mitochondrial (GPAM)
3. Isododecanoyl-CoA + LPA(a-13:0/0:0) => Coenzyme A + PA(a-13:0/i-12:0); catalysed by 1-acyl-sn-glycerol-3-phosphate acyltransferase epsilon (AGPAT5)
4. PA(a-13:0/i-12:0) + Cytidine triphosphate => CDP-DG(a-13:0/i-12:0) + Pyrophosphate; catalysed by Phosphatidate cytidylyltransferase 2 (CDS2); EC 2.7.7.41
5. CDP-DG(a-13:0/i-12:0) + Glycerol 3-phosphate => Cytidine monophosphate + PGP(a-13:0/i-12:0); catalysed by CDP-diacylglycerol--glycerol-3-phosphate 3-phosphatidyltransferase, mitochondrial (PGS1); EC 2.7.8.5
6. Water + PGP(a-13:0/i-12:0) => PG(a-13:0/i-12:0) + Phosphate; catalysed by Phosphatidylglycerophosphatase and protein-tyrosine phosphatase 1 (PTPMT1)
7. CDP-DG(i-15:0/i-20:0) + PG(a-13:0/i-12:0) => Cytidine monophosphate + CL(a-13:0/i-12:0/i-15:0/i-20:0); catalysed by Cardiolipin synthase (CRLS1)

Linked pathways
Glycolysis via Dihydroxyacetone phosphate

Proteins
Phosphatidate cytidylyltransferase 2 (CDS2, O95674); Cardiolipin synthase (CRLS1, Q9UJA2); CDP-diacylglycerol--glycerol-3-phosphate 3-phosphatidyltransferase, mitochondrial (PGS1, Q32NB8); Glycerol-3-phosphate acyltransferase 1, mitochondrial (GPAM, Q9HCL2); Glycerol-3-phosphate dehydrogenase [NAD(+)], cytoplasmic (GPD1, P21695); Phosphatidylglycerophosphatase and protein-tyrosine phosphatase 1 (PTPMT1, Q8WUK0); 1-acyl-sn-glycerol-3-phosphate acyltransferase epsilon (AGPAT5, Q9NUQ2)

Metabolites
Anteisotridecanoyl-CoA; CDP-DG(a-13:0/i-12:0); CDP-DG(i-15:0/i-20:0); CL(a-13:0/i-12:0/i-15:0/i-20:0); Coenzyme A; Cytidine monophosphate; Cytidine triphosphate; Dihydroxyacetone phosphate; Glycerol 3-phosphate; Hydrogen Ion; Isododecanoyl-CoA; LPA(a-13:0/0:0); NAD; NADH; PA(a-13:0/i-12:0); PG(a-13:0/i-12:0); PGP(a-13:0/i-12:0); Phosphate; Pyrophosphate; Water

Summary
Cardiolipin (CL) is an important component of the inner mitochondrial membrane where it constitutes about 20% of the total lipid composition. It is essential for the optimal function of numerous enzymes that are involved in mitochondrial energy metabolism. (Wikipedia) Cardiolipin biosynthesis occurs mainly in the mitochondria, but there also exists an alternative synthesis route for CDP-diacylglycerol that takes place in the endoplasmic reticulum. This second route may supplement this pathway. All membrane-localized enzymes are coloured dark green in the image. First, dihydroxyacetone phosphate (or glycerone phosphate) from glycolysis is used by the cytosolic enzyme glycerol-3-phosphate dehydrogenase [NAD(+)] to synthesize sn-glycerol 3-phosphate. Second, the mitochondrial outer membrane enzyme glycerol-3-phosphate acyltransferase esterifies an acyl-group to the sn-1 position of sn-glycerol 3-phosphate to form 1-acyl-sn-glycerol 3-phosphate (lysophosphatidic acid or LPA). Third, the enzyme 1-acyl-sn-glycerol-3-phosphate acyltransferase converts LPA into phosphatidic acid (PA or 1,2-diacyl-sn-glycerol 3-phosphate) by esterifying an acyl-group to the sn-2 position of the glycerol backbone. PA is then transferred to the inner mitochondrial membrane to continue cardiolipin synthesis. Fourth, magnesium-dependent phosphatidate cytidylyltransferase catalyzes the conversion of PA into CDP-diacylglycerol. Fifth, CDP-diacylglycerol--glycerol-3-phosphate 3-phosphatidyltransferase synthesizes phosphatidylglycerophosphate (PGP). Sixth, phosphatidylglycerophosphatase and protein-tyrosine phosphatase dephosphorylates PGP to form phosphatidylglycerol (PG). Last, cardiolipin synthase catalyzes the synthesis of cardiolipin by transferring a phosphatidyl group from a second CDP-diacylglycerol to PG. It requires a divalent metal cation cofactor. Newly synthesized cardiolipins undergo remodeling, a process carried out by the enzyme tafazzin. A mutated tafazzin gene disrupts this post-synthetic remodeling and causes Barth syndrome (BTHS), an X-linked human disease (PMID: 16973164). BTHS patients seem to lack acyl specificity and consequently, many potential cardiolipin species can exist (PMID: 16226238).

References
PMID 16678169, PMID 21173190, PMID 22409430, PMID 18238778, PMID 16460752, PMID 24549054, PMID 7772607, PMID 14702039, PMID 17974005